One subsystem of Vanee2010 - Genome-scale metabolic model of Cryptosporidium hominis (iNV213) (maureencarey/paradigm), a genome-scale metabolic model of an organism or community that the file does not name: 4 reactions.
The model file names no subsystems; reactions are grouped by the subsystem or pathway that their identifiers have in BiGG, VMH, KEGG or MetaCyc, so a group may be only a fragment of its pathway.

1. D Fructose 1 phosphate D glyceraldehyde 3 phosphate lyase, EC 4.1.2.13
   f1p <=> dhap + glyald  (cytoplasm)

2. Mannose 1 phosphate guanylyltransferase, EC 2.7.7.13
   gtp + h + man1p => gdpmann + ppi  (cytoplasm)

3. R_MAN1PT2r
   gdp + h + man1p <=> gdpmann + pi  (cytoplasm)

4. 6 phosphofructo 2 kinase, EC 2.7.1.105
   atp + f6p => adp + f26bp + h  (cytoplasm)

Subsystem: Fructose and mannose metabolism